Thiamine metabolism in Clostridium sp. CAG:451
Subsystem of 1262809.0 (lanl/friendlyNets), a genome-scale metabolic model of Clostridium sp. CAG:451. It holds 7 reactions.
The model file names no subsystems; reactions are grouped by the subsystem or pathway that their identifiers have in BiGG, VMH, KEGG or MetaCyc, so a group may be only a fragment of its pathway.

- 4-Amino-5-phosphomethyl-2-methylpyrimidine + ATP + H+ => ADP + 4-Amino-2-methyl-5-diphosphomethylpyrimidine in the cytosol. ATP:4-amino-2-methyl-5-phosphomethylpyrimidine phosphotransferase (EC 2.7.4.7), no gene assigned.
- 4-Methyl-5--2-phosphoethyl-thiazole + 4-Amino-2-methyl-5-diphosphomethylpyrimidine => Thiamine phosphate + PPi in the cytosol. 2-methyl-4-amino-5-hydroxymethylpyrimidine-diphosphate:4-methyl-5-(2-phosphoethyl)-thiazole 2-methyl-4-aminopyridine-5-methenyltransferase (EC 2.5.1.3), no gene assigned.
- ATP + H+ + Thiamine phosphate => ADP + TPP in the cytosol. ATP:thiamin-phosphate phosphotransferase (EC 2.7.4.16), no gene assigned.
- ATP + Thiamin => AMP + TPP + H+ in the cytosol. ATP:thiamine diphosphotransferase (EC 2.7.6.2), no gene assigned.
- H2O + Thiamin => Toxopyrimidine + 4-Methyl-5--2-hydroxyethyl-thiazole + H+ in the cytosol. Thiamin hydrolase (EC 3.5.99.2), no gene assigned.
- Toxopyrimidine => AIR in the cytosol. rxn02485, no gene assigned.
- ATP + 4-Methyl-5--2-hydroxyethyl-thiazole => ADP + H+ + 4-Methyl-5--2-phosphoethyl-thiazole in the cytosol. ATP:4-methyl-5-(2-hydroxyethyl)-thiazole 2-phosphotransferase (EC 2.7.1.50), no gene assigned.